Caprolactam degradation in Burkholderia gladioli (strain BSR3)
Subsystem of Path2Models BMID000000140602, a genome-scale metabolic model of Burkholderia gladioli (strain BSR3). It holds 4 reactions and 14 genes.
The model assigns no subsystems; reactions are grouped by the KEGG pathway of their KEGG reaction, so a group may be only a fragment of its pathway. Arrows are two-way because the pipeline did not curate directions.

1. (3S)-3-hydroxyacyl-CoA hydro-lyase (MNXR60329_i), EC 4.2.1.17
   H2O + 2,3-didehydroadipoyl-CoA <=> 3-hydroxyadipyl-CoA  (intracellular)
   Genes: bgla_1g04850 or bgla_1g20550 or bgla_1g36030
   KEGG R06942

2. (S)-3-hydroxyacyl-CoA:NAD+ oxidoreductase (MNXR60328_i), EC 1.1.1.157, 1.1.1.35
   H(+) + NADH(2-) + 3-oxoadipyl-CoA(5-) <=> 3-hydroxyadipyl-CoA + NAD(+)  (intracellular)
   Genes: bgla_2g08790 or MetaCyc_GHSQ_4850_MONOMER or MetaCyc_GHSQ_1341_MONOMER or MetaCyc_GHSQ_2412_MONOMER or MetaCyc_GHSQ_3328_MONOMER or MetaCyc_GHSQ_3502_MONOMER or MetaCyc_GHSQ_3642_MONOMER
   KEGG R06941

3. 6-oxohexanoate:NADP oxidoreductase (MNXR6968_i), EC 1.2.1.4, 1.2.1.63
   H2O + NADP(+) + 6-oxohexanoate <=> 2 H(+) + adipate(2-) + NADPH  (intracellular)
   Genes: bgla_2g05350 or bgla_2g23860
   KEGG R05099

4. epsilon-Caprolactone lactonohydrolase (MNXR15422_i), EC 3.1.1.-, 3.1.1.17
   H2O + hexano-6-lactone <=> H(+) + 6-hydroxyhexanoate  (intracellular)
   Genes: bgla_1g13960 or bgla_2g26700
   KEGG R03751

Genes: bgla_1g04850, bgla_1g20550, bgla_1g36030, bgla_2g08790, MetaCyc_GHSQ_4850_MONOMER, MetaCyc_GHSQ_1341_MONOMER, MetaCyc_GHSQ_2412_MONOMER, MetaCyc_GHSQ_3328_MONOMER, MetaCyc_GHSQ_3502_MONOMER, MetaCyc_GHSQ_3642_MONOMER, bgla_2g05350, bgla_2g23860, bgla_1g13960, bgla_2g26700